Reactions with no subsystem in an organism or community that the file does not name (part 27 of 34)
Subsystem of consensus_com (YunliEricHsieh/IMIC), a genome-scale metabolic model of an organism or community that the file does not name. It holds 8999 reactions and 2728 genes.

6559. MNXR173330_c1
   MNXM1107192 + MNXM1106720 => MNXM1105026 + MNXM736965  (cytosol_1)
   Genes: b1397 or b2224 or b2844 or b3845

6560. MNXR173094_c1
   MNXM1105026 => MNXM729613  (cytosol_1)
   Genes: b3565

6561. MNXR146755_c1_r
   MNXM729613 => MNXM1137670  (cytosol_1)
   Genes: b3565

6562. MNXR173094_c1_r
   MNXM729613 => MNXM1105026  (cytosol_1)
   Genes: b3565

6563. MNXR173502_c1
   MNXM1105026 + MNXM723089 => MNXM728418 + MNXM13204  (cytosol_1)
   Genes: b0124

6564. MNXR134274_c1_r
   MNXM1105026 => MNXM1137670  (cytosol_1)
   Genes: b0756

6565. MNXR173072_c1_r
   MNXM6568 + MNXM1105026 => 2 MNXM1104180  (cytosol_1)
   Genes: b0118

6566. MNXR146419_c1
   H2O + MNXM1104180 => MNXM1137670 + MNXM729613  (cytosol_1)
   Genes: b0403

6567. MNXR146754_c1_r
   MNXM729613 => MNXM1105027  (cytosol_1)
   Genes: b3565

6568. MNXR191954_c1
   MNXM3 + MNXM1105027 => MNXM1 + MNXM40333 + MNXM1105855  (cytosol_1)
   Genes: b0394

6569. MNXR146800_c1_r
   MNXM1 + MNXM738702 + MNXM728193 => MNXM5 + MNXM730484  (cytosol_1)
   Genes: b0207

6570. MNXR192159_c1_r
   MNXM5 + MNXM729267 => MNXM1 + MNXM738702 + MNXM730284  (cytosol_1)
   Genes: b0207

6571. MNXR146802_c1_r
   MNXM1 + MNXM738702 + MNXM727178 => MNXM5 + MNXM730486  (cytosol_1)
   Genes: b0207

6572. MNXR149752_c1_r
   MNXM5 + MNXM734600 => MNXM1 + MNXM738702 + MNXM726449  (cytosol_1)
   Genes: b0207

6573. MNXR148994_c1_r
   MNXM1 + MNXM738702 + MNXM735117 => MNXM5 + MNXM735651  (cytosol_1)
   Genes: b0207

6574. MNXR112445_c1_r
   MNXM5 + MNXM730973 => MNXM1 + MNXM738702 + MNXM163690  (cytosol_1)
   Genes: b0207

6575. MNXR109153_c1_r
   MNXM1 + MNXM738702 + MNXM1108061 => MNXM5 + MNXM5532  (cytosol_1)
   Genes: b0207

6576. MNXR150752_c1_r
   MNXM5 + MNXM741742 => MNXM1 + MNXM738702 + MNXM725936  (cytosol_1)
   Genes: b1093

6577. MNXR148996_c1_r
   MNXM1 + MNXM738702 + MNXM3432 => MNXM5 + MNXM734405  (cytosol_1)
   Genes: b0207

6578. MNXR176056_c1_r
   MNXM5 + MNXM727159 => MNXM1 + MNXM738702 + MNXM727019  (cytosol_1)
   Genes: b1288

6579. MNXR109158_c1_r
   MNXM1 + MNXM738702 + MNXM3825 => MNXM5 + MNXM2612  (cytosol_1)
   Genes: b0207

6580. MNXR150756_c1_r
   MNXM5 + MNXM725916 => MNXM1 + MNXM738702 + MNXM725938  (cytosol_1)
   Genes: b1093

6581. MNXR149000_c1_r
   MNXM1 + MNXM738702 + MNXM729569 => MNXM5 + MNXM741296  (cytosol_1)
   Genes: b0207

6582. MNXR94841_c1_r
   2 MNXM1 + MNXM738702 + MNXM3473 => H2O + MNXM5 + MNXM1633  (cytosol_1)
   Genes: b0312 or b1300 or b1385 or b1415 or b1444 or b1525 or b2661 or b3588

6583. MNXR105380_c1_r
   2 MNXM1 + MNXM738702 + MNXM3287 => H2O + MNXM5 + MNXM4183  (cytosol_1)
   Genes: b0312 or b1300 or b1385 or b1415 or b1444 or b1525 or b2661 or b3588

6584. MNXR94929_c1_r
   2 MNXM1 + MNXM738702 + MNXM730643 => H2O + MNXM5 + MNXM730543  (cytosol_1)
   Genes: b0312 or b1300 or b1385 or b1415 or b1444 or b1525 or b2661 or b3588

6585. MNXR134492_c1_r
   MNXM1 + MNXM26 + MNXM731932 => MNXM732923 + MNXM731457  (cytosol_1)
   Genes: b3939

6586. MNXR134492_c1
   MNXM732923 + MNXM731457 => MNXM1 + MNXM26 + MNXM731932  (cytosol_1)
   Genes: b3939

6587. MNXR189541_c1_r
   MNXM1 + MNXM39 + MNXM1102965 => H2O + MNXM1103590  (cytosol_1)
   Genes: b2153

6588. MNXR189541_c1
   H2O + MNXM1103590 => MNXM1 + MNXM39 + MNXM1102965  (cytosol_1)
   Genes: b2153

6589. MNXR189060_c1
   MNXM1102965 => MNXM4269  (cytosol_1)
   Genes: b2153

6590. MNXR105370_c1
   MNXM4269 => H2O + MNXM397  (cytosol_1)
   Genes: b2153

6591. MNXR192418_c1
   H2O + MNXM397 => MNXM1 + MNXM11 + MNXM1107940  (cytosol_1)
   Genes: b0099 or b1865 or b3822

6592. MNXR151449_c1
   H2O + MNXM1107940 => MNXM9 + MNXM730300  (cytosol_1)
   Genes: b3822

6593. MNXR151400_c1
   MNXM730300 => MNXM734590 + MNXM728662  (cytosol_1)
   Genes: b3058

6594. MNXR145237_c1
   MNXM3 + MNXM728662 => MNXM1 + MNXM728294 + MNXM727068  (cytosol_1)
   Genes: b0142

6595. MNXR109317_c1_r
   2 MNXM1 + MNXM738702 + MNXM2800 => H2O + MNXM5 + MNXM831  (cytosol_1)
   Genes: b0312 or b1300 or b1385 or b1415 or b1444 or b1525 or b2661 or b3588

6596. MNXR109407_c1_r
   MNXM1 + MNXM738702 + MNXM831 => MNXM5 + MNXM1994  (cytosol_1)
   Genes: b0325

6597. MNXR109458_c1_r
   MNXM1 + MNXM222 + MNXM735978 => H2O + MNXM1468  (cytosol_1)

6598. MNXR109458_c1
   H2O + MNXM1468 => MNXM1 + MNXM222 + MNXM735978  (cytosol_1)

6599. MNXR109459_c1_r
   2 MNXM1 + MNXM738702 + MNXM3331 => H2O + MNXM5 + MNXM4077  (cytosol_1)
   Genes: b0312 or b1300 or b1415 or b1444 or b1525 or b2661

6600. MNXR151476_c1_r
   MNXM1 + MNXM731896 + MNXM730246 => H2O + MNXM3463  (cytosol_1)
   Genes: b0349

6601. MNXR151476_c1
   H2O + MNXM3463 => MNXM1 + MNXM731896 + MNXM730246  (cytosol_1)
   Genes: b0349

6602. MNXR109569_c1_r
   MNXM1 + MNXM526 + MNXM4569 => H2O + MNXM2552  (cytosol_1)
   Genes: b3847

6603. MNXR109569_c1
   H2O + MNXM2552 => MNXM1 + MNXM526 + MNXM4569  (cytosol_1)
   Genes: b3847

6604. MNXR109642_c1_r
   MNXM1 + MNXM1104266 + MNXM1104318 => MNXM727276 + MNXM735308  (cytosol_1)
   Genes: b1397 and b2224 or b2342 or b2844 or b3845

6605. MNXR136150_c1
   MNXM3 + MNXM727276 + MNXM8601 => MNXM1 + MNXM11 + MNXM728294 + MNXM18743  (cytosol_1)
   Genes: b1805

6606. MNXR149233_c1_r
   MNXM1 + MNXM1104266 + MNXM731835 => MNXM26 + MNXM726795  (cytosol_1)
   Genes: b1694

6607. MNXR189251_c1_r
   MNXM26 + MNXM618 => MNXM1104266 + MNXM291  (cytosol_1)
   Genes: b2371

6608. MNXR157846_c1_r
   MNXM1104266 + MNXM1093064 => MNXM727276 + MNXM1092868  (cytosol_1)

6609. MNXR136151_c1
   MNXM3 + MNXM727276 + MNXM8600 => MNXM1 + MNXM11 + MNXM728294 + MNXM16086  (cytosol_1)
   Genes: b1805

6610. MNXR109675_c1_r
   MNXM1 + MNXM526 + MNXM5127 => H2O + MNXM4766  (cytosol_1)
   Genes: b3847

6611. MNXR109675_c1
   H2O + MNXM4766 => MNXM1 + MNXM526 + MNXM5127  (cytosol_1)
   Genes: b3847

6612. MNXR192186_c1_r
   2 MNXM1 + MNXM1108183 + MNXM2712 => H2O + MNXM1108239  (cytosol_1)
   Genes: b3830

6613. MNXR192186_c1
   H2O + MNXM1108239 => 2 MNXM1 + MNXM1108183 + MNXM2712  (cytosol_1)
   Genes: b3830

6614. MNXR109745_c1_r
   2 MNXM1 + MNXM738702 + MNXM6362 => H2O + MNXM5 + MNXM6361  (cytosol_1)
   Genes: b0312 or b1300 or b1415 or b1444 or b1525 or b2661

6615. MNXR109746_c1_r
   2 MNXM1 + MNXM738702 + MNXM4661 => H2O + MNXM5 + MNXM4040  (cytosol_1)
   Genes: b0312 or b1300 or b1415 or b1444 or b1525 or b2661

6616. MNXR138038_c1_r
   MNXM1 + MNXM10 + MNXM1711 => MNXM8 + MNXM1670  (cytosol_1)
   Genes: b1241 or b1478

6617. MNXR138038_c1
   MNXM8 + MNXM1670 => MNXM1 + MNXM10 + MNXM1711  (cytosol_1)
   Genes: b1241 or b1478

6618. MNXR103375_c1_r
   2 MNXM1 + MNXM10 + MNXM2414 => H2O + MNXM8 + MNXM2149  (cytosol_1)
   Genes: b0312 or b1300 or b1385 or b1415 or b1444 or b2661 or b3588

6619. MNXR103375_c1
   H2O + MNXM8 + MNXM2149 => 2 MNXM1 + MNXM10 + MNXM2414  (cytosol_1)
   Genes: b0312 or b1300 or b1385 or b1415 or b1444 or b2661 or b3588

6620. MNXR149686_c1_r
   MNXM1 + MNXM10 + MNXM826 => MNXM8 + MNXM730695  (cytosol_1)
   Genes: b2541

6621. MNXR148761_c1
   MNXM8 + MNXM740839 => MNXM10 + MNXM13 + MNXM728676  (cytosol_1)
   Genes: b0868

6622. MNXR151203_c1_r
   MNXM1 + MNXM10 + MNXM726801 => MNXM8 + MNXM730955  (cytosol_1)
   Genes: b2541

6623. MNXR109412_c1
   H2O + MNXM8 + MNXM2992 => 2 MNXM1 + MNXM10 + MNXM1103496  (cytosol_1)
   Genes: b0312 or b1300 or b1385 or b1415 or b1444 or b1525 or b2661 or b3588

6624. MNXR149701_c1_r
   MNXM1 + MNXM10 + MNXM611 => MNXM8 + MNXM602  (cytosol_1)
   Genes: b1692

6625. MNXR104379_c1
   MNXM3 + MNXM602 => MNXM1 + MNXM40333 + MNXM1265  (cytosol_1)
   Genes: b0388 or b3390

6626. MNXR103226_c1
   MNXM73 + MNXM1265 => MNXM9 + MNXM1365  (cytosol_1)
   Genes: b0908

6627. MNXR96709_c1
   MNXM1365 => MNXM9 + MNXM337  (cytosol_1)
   Genes: b2329

6628. MNXR95843_c1
   MNXM337 + MNXM37 => MNXM1 + MNXM23 + MNXM741173 + MNXM188  (cytosol_1)
   Genes: b1263 or (b1263 and b1264)

6629. MNXR191950_c1_r
   MNXM1 + MNXM738702 + MNXM1104155 => MNXM5 + MNXM1106004  (cytosol_1)
   Genes: b2052

6630. MNXR109861_c1_r
   MNXM1 + MNXM738702 + MNXM936 => MNXM5 + MNXM582  (cytosol_1)
   Genes: b3012

6631. MNXR190826_c1_r
   MNXM1 + MNXM217 + MNXM1104153 => H2O + MNXM1104184  (cytosol_1)
   Genes: b0239

6632. MNXR190826_c1
   H2O + MNXM1104184 => MNXM1 + MNXM217 + MNXM1104153  (cytosol_1)
   Genes: b0239

6633. MNXR110596_c1_r
   MNXM1 + MNXM10 + MNXM2934 => MNXM8 + MNXM5357  (cytosol_1)
   Genes: b2541

6634. MNXR110596_c1
   MNXM8 + MNXM5357 => MNXM1 + MNXM10 + MNXM2934  (cytosol_1)
   Genes: b2541

6635. MNXR110642_c1_r
   MNXM1 + MNXM10 + MNXM6043 => MNXM8 + MNXM6494  (cytosol_1)
   Genes: b1241 or b1478

6636. MNXR110642_c1
   MNXM8 + MNXM6494 => MNXM1 + MNXM10 + MNXM6043  (cytosol_1)
   Genes: b1241 or b1478

6637. MNXR110652_c1_r
   MNXM1 + MNXM10 + MNXM4972 => MNXM8 + MNXM4910  (cytosol_1)
   Genes: b1241 or b1478

6638. MNXR110652_c1
   MNXM8 + MNXM4910 => MNXM1 + MNXM10 + MNXM4972  (cytosol_1)
   Genes: b1241 or b1478

6639. MNXR110697_c1_r
   2 MNXM1 + MNXM10 + MNXM1949 => H2O + MNXM8 + MNXM434  (cytosol_1)
   Genes: b1525 or b2661

6640. MNXR109761_c1
   MNXM8 + MNXM759 => MNXM1 + MNXM10 + MNXM1979  (cytosol_1)
   Genes: b0052

6641. MNXR191993_c1_r
   MNXM1 + MNXM10 + MNXM1105842 => MNXM8 + MNXM1104590  (cytosol_1)
   Genes: b0325 or b4269

6642. MNXR191994_c1
   MNXM8 + MNXM1104590 => MNXM1 + MNXM10 + MNXM1105841  (cytosol_1)
   Genes: b0325 or b4269

6643. MNXR110845_c1_r
   MNXM1 + MNXM10 + MNXM1107851 => MNXM8 + MNXM3633  (cytosol_1)
   Genes: b1774

6644. MNXR110845_c1
   MNXM8 + MNXM3633 => MNXM1 + MNXM10 + MNXM1107851  (cytosol_1)
   Genes: b1774

6645. MNXR110855_c1_r
   2 MNXM1 + MNXM10 + MNXM1475 => H2O + MNXM8 + MNXM2121  (cytosol_1)
   Genes: b0312 or b1300 or b1385 or b1415 or b1444 or b2661 or b3588

6646. MNXR110855_c1
   H2O + MNXM8 + MNXM2121 => 2 MNXM1 + MNXM10 + MNXM1475  (cytosol_1)
   Genes: b0312 or b1300 or b1385 or b1415 or b1444 or b2661 or b3588

6647. MNXR153353_c1_r
   MNXM1 + MNXM10 + MNXM733586 => MNXM8 + MNXM733956  (cytosol_1)
   Genes: b0578

6648. MNXR153353_c1
   MNXM8 + MNXM733956 => MNXM1 + MNXM10 + MNXM733586  (cytosol_1)
   Genes: b0578

6649. MNXR146313_c1_r
   MNXM10 + 2 MNXM739058 => MNXM1 + MNXM8 + 2 MNXM739110  (cytosol_1)
   Genes: b2542 or b2711

6650. MNXR110800_c1_r
   MNXM1 + MNXM735978 + MNXM1103437 => MNXM490899 + MNXM6570  (cytosol_1)
   Genes: b1635

6651. MNXR100136_c1
   H2O + MNXM490899 => MNXM741173 + MNXM683  (cytosol_1)
   Genes: b3447

6652. MNXR95828_c1
   H2O + MNXM683 => MNXM29 + MNXM738068  (cytosol_1)
   Genes: b0168 or b0237 or b0932 or b2385 or b2523 or b4260 or b2530

6653. MNXR149049_c1_r
   MNXM1 + MNXM29 + MNXM726965 => H2O + MNXM726749  (cytosol_1)
   Genes: b4260

6654. MNXR152181_c1_r
   MNXM29 + MNXM741664 => H2O + MNXM739791  (cytosol_1)
   Genes: b0168 or b4328 and b0828 or b2385 or b0932 or b4260 or b4328 and b0828 or b2523

6655. MNXR152181_c1
   H2O + MNXM739791 => MNXM29 + MNXM741664  (cytosol_1)
   Genes: b0168 or b4328 and b0828 or b2385 or b0932 or b4260 or b4328 and b0828 or b2523

6656. MNXR151487_c1_r
   MNXM29 + MNXM76 => H2O + MNXM740896  (cytosol_1)
   Genes: b0168 or b4328 and b0828 or b2385 or b0932 or b4260 or b4328 and b0828 or b2523

6657. MNXR151487_c1
   H2O + MNXM740896 => MNXM29 + MNXM76  (cytosol_1)
   Genes: b0168 or b4328 and b0828 or b2385 or b0932 or b4260 or b4328 and b0828 or b2523

6658. MNXR137157_c1_r
   MNXM29 + MNXM738068 => H2O + MNXM737701  (cytosol_1)
   Genes: b0168 or b4328 and b0828 or b2385 or b0932 or b4260 or b4328 and b0828 or b2523

6659. MNXR137157_c1
   H2O + MNXM737701 => MNXM29 + MNXM738068  (cytosol_1)
   Genes: b0168 or b4328 and b0828 or b2385 or b0932 or b4260 or b4328 and b0828 or b2523

6660. MNXR137140_c1_r
   MNXM741173 + MNXM29 => H2O + MNXM8667  (cytosol_1)
   Genes: b0168 or b4328 and b0828 or b2385 or b0932 or b4260 or b4328 and b0828 or b2523

6661. MNXR137140_c1
   H2O + MNXM8667 => MNXM741173 + MNXM29  (cytosol_1)
   Genes: b0168 or b4328 and b0828 or b2385 or b0932 or b4260 or b4328 and b0828 or b2523

6662. MNXR191114_c1_r
   MNXM29 + MNXM1106761 => H2O + MNXM126241  (cytosol_1)
   Genes: b0168 or b4328 and b0828 or b2385 or b0932 or b4260 or b4328 and b0828 or b2523

6663. MNXR191114_c1
   H2O + MNXM126241 => MNXM29 + MNXM1106761  (cytosol_1)
   Genes: b0168 or b4328 and b0828 or b2385 or b0932 or b4260 or b4328 and b0828 or b2523

6664. MNXR145432_c1
   MNXM3 + MNXM1106761 + MNXM90880 => MNXM1 + MNXM11 + MNXM728294 + MNXM739507  (cytosol_1)
   Genes: b0642

6665. MNXR110801_c1_r
   MNXM1 + MNXM735978 + MNXM1101889 => MNXM490899 + MNXM5082  (cytosol_1)
   Genes: b1635

6666. MNXR145131_c1
   MNXM3 + MNXM490899 + MNXM124 => MNXM1 + MNXM9 + MNXM40333 + MNXM728087  (cytosol_1)
   Genes: b3038 or b4186

6667. MNXR110808_c1_r
   MNXM1 + MNXM735978 + MNXM1101882 => MNXM490899 + MNXM1198  (cytosol_1)
   Genes: b1635

6668. MNXR110808_c1
   MNXM490899 + MNXM1198 => MNXM1 + MNXM735978 + MNXM1101882  (cytosol_1)
   Genes: b1635

6669. MNXR110821_c1_r
   MNXM1 + MNXM1103628 + 2 MNXM740736 => MNXM490899 + MNXM6026  (cytosol_1)
   Genes: b1635

6670. MNXR148386_c1
   MNXM3 + MNXM490899 + MNXM728087 => MNXM1 + MNXM9 + MNXM40333 + MNXM1596  (cytosol_1)
   Genes: b3038 or b4186

6671. MNXR110824_c1_r
   MNXM1 + MNXM740736 + MNXM1103518 => MNXM490899 + MNXM6694  (cytosol_1)
   Genes: b1635

6672. MNXR109551_c1
   2 MNXM490899 + MNXM5434 => MNXM1 + MNXM729383 + MNXM735978 + MNXM2466  (cytosol_1)
   Genes: b1635

6673. MNXR145410_c1_r
   MNXM1 + MNXM738702 + MNXM310 => MNXM5 + MNXM732881  (cytosol_1)
   Genes: b3012

6674. MNXR153351_c1_r
   MNXM1 + MNXM738702 + MNXM733586 => MNXM5 + MNXM733956  (cytosol_1)
   Genes: b0578

6675. MNXR147217_c1_r
   2 MNXM1 + MNXM367 + 2 MNXM739620 => 2 H2O + MNXM1107699  (cytosol_1)
   Genes: b0494

6676. MNXR147217_c1
   2 H2O + MNXM1107699 => 2 MNXM1 + MNXM367 + 2 MNXM739620  (cytosol_1)
   Genes: b0494

6677. MNXR147224_c1_r
   MNXM1 + MNXM739620 + MNXM1108000 => H2O + MNXM1107699  (cytosol_1)
   Genes: b3821

6678. MNXR147224_c1
   H2O + MNXM1107699 => MNXM1 + MNXM739620 + MNXM1108000  (cytosol_1)
   Genes: b3821

6679. MNXR147227_c1_r
   MNXM1 + MNXM733538 + MNXM739620 => H2O + MNXM1107699  (cytosol_1)
   Genes: b3821

6680. MNXR147227_c1
   H2O + MNXM1107699 => MNXM1 + MNXM733538 + MNXM739620  (cytosol_1)
   Genes: b3821

6681. MNXR147413_c1_r
   MNXM1 + MNXM738702 + MNXM1105946 => MNXM5 + MNXM731619  (cytosol_1)
   Genes: b2341 or b3846

6682. MNXR148062_c1
   MNXM731619 => H2O + MNXM46924  (cytosol_1)
   Genes: b1393 or b1394 and b2341 or b3846

6683. MNXR148062_c1_r
   H2O + MNXM46924 => MNXM731619  (cytosol_1)
   Genes: b1393 or b1394 and b2341 or b3846

6684. MNXR147509_c1_r
   MNXM1 + MNXM739620 + MNXM101606 => H2O + MNXM115  (cytosol_1)
   Genes: b3821

6685. MNXR147857_c1_r
   MNXM1 + MNXM10 + MNXM733553 => MNXM8 + MNXM740827  (cytosol_1)
   Genes: b1781 or b3012

6686. MNXR147857_c1
   MNXM8 + MNXM740827 => MNXM1 + MNXM10 + MNXM733553  (cytosol_1)
   Genes: b1781 or b3012

6687. MNXR144969_c1_r
   MNXM1 + MNXM10 + MNXM741253 => MNXM8 + MNXM731218  (cytosol_1)
   Genes: b0116 or b0304

6688. MNXR144969_c1
   MNXM8 + MNXM731218 => MNXM1 + MNXM10 + MNXM741253  (cytosol_1)
   Genes: b0116 or b0304

6689. MNXR111262_c1_r
   2 MNXM1 + MNXM10 + MNXM737 => H2O + MNXM8 + MNXM2483  (cytosol_1)
   Genes: b0312 or b1300 or b1385 or b1415 or b1444 or b1525 or b2661

6690. MNXR111262_c1
   H2O + MNXM8 + MNXM2483 => 2 MNXM1 + MNXM10 + MNXM737  (cytosol_1)
   Genes: b0312 or b1300 or b1385 or b1415 or b1444 or b1525 or b2661

6691. MNXR191302_c1_r
   MNXM1 + MNXM10 + MNXM731117 => MNXM8 + MNXM1106940  (cytosol_1)
   Genes: b1395 and b2341 or b3846

6692. MNXR191300_c1
   MNXM1106940 => H2O + MNXM731119  (cytosol_1)
   Genes: b1393 or b1394 and b2341 or b3846

6693. MNXR191300_c1_r
   H2O + MNXM731119 => MNXM1106940  (cytosol_1)
   Genes: b1393 or b1394 and b2341 or b3846

6694. MNXR191302_c1
   MNXM8 + MNXM1106940 => MNXM1 + MNXM10 + MNXM731117  (cytosol_1)
   Genes: b1395 and b2341 or b3846

6695. MNXR191306_c1_r
   MNXM1 + MNXM10 + MNXM731112 => MNXM8 + MNXM1106938  (cytosol_1)
   Genes: b1395 and b2341 or b3846

6696. MNXR191304_c1
   MNXM1106938 => H2O + MNXM731114  (cytosol_1)
   Genes: b1393 or b1394 and b2341 or b3846

6697. MNXR191304_c1_r
   H2O + MNXM731114 => MNXM1106938  (cytosol_1)
   Genes: b1393 or b1394 and b2341 or b3846

6698. MNXR191306_c1
   MNXM8 + MNXM1106938 => MNXM1 + MNXM10 + MNXM731112  (cytosol_1)
   Genes: b1395 and b2341 or b3846

6699. MNXR191310_c1_r
   MNXM1 + MNXM10 + MNXM731107 => MNXM8 + MNXM1106936  (cytosol_1)
   Genes: b1395 and b2341 or b3846

6700. MNXR191308_c1
   MNXM1106936 => H2O + MNXM731109  (cytosol_1)
   Genes: b1393 or b1394 and b2341 or b3846

6701. MNXR191308_c1_r
   H2O + MNXM731109 => MNXM1106936  (cytosol_1)
   Genes: b1393 or b1394 and b2341 or b3846

6702. MNXR191310_c1
   MNXM8 + MNXM1106936 => MNXM1 + MNXM10 + MNXM731107  (cytosol_1)
   Genes: b1395 and b2341 or b3846

6703. MNXR189195_c1_r
   MNXM1 + MNXM10 + MNXM91783 => MNXM8 + MNXM1103305  (cytosol_1)
   Genes: b1395 and b2341 or b3846

6704. MNXR189195_c1
   MNXM8 + MNXM1103305 => MNXM1 + MNXM10 + MNXM91783  (cytosol_1)
   Genes: b1395 and b2341 or b3846

6705. MNXR150118_c1_r
   MNXM1 + MNXM10 + MNXM739237 => MNXM8 + MNXM730604  (cytosol_1)
   Genes: b1395 and b2341 or b3846

6706. MNXR150118_c1
   MNXM8 + MNXM730604 => MNXM1 + MNXM10 + MNXM739237  (cytosol_1)
   Genes: b1395 and b2341 or b3846

6707. MNXR111673_c1_r
   MNXM1 + MNXM10 + MNXM738151 => MNXM8 + MNXM738112  (cytosol_1)
   Genes: b1395 and b2341 or b3846

6708. MNXR111673_c1
   MNXM8 + MNXM738112 => MNXM1 + MNXM10 + MNXM738151  (cytosol_1)
   Genes: b1395 and b2341 or b3846

6709. MNXR102437_c1_r
   MNXM1 + MNXM10 + MNXM161 => MNXM8 + MNXM454  (cytosol_1)
   Genes: b1638

6710. MNXR102438_c1
   MNXM735438 + MNXM454 => MNXM732620 + MNXM161  (cytosol_1)
   Genes: b1638

6711. MNXR103368_c1
   H2O + MNXM161 => MNXM9 + MNXM311  (cytosol_1)
   Genes: b0446 or b0675 or b0766 or b3826

6712. MNXR103361_c1
   MNXM3 + MNXM311 => MNXM1 + MNXM40333 + MNXM161  (cytosol_1)
   Genes: b1636 or b2418

6713. MNXR147860_c1_r
   MNXM1 + MNXM738702 + MNXM733553 => MNXM5 + MNXM740827  (cytosol_1)
   Genes: b1781 or b3012

6714. MNXR148009_c1_r
   MNXM1 + MNXM730074 + MNXM739621 => H2O + MNXM730344  (cytosol_1)
   Genes: b3821

6715. MNXR148009_c1
   H2O + MNXM730344 => MNXM1 + MNXM730074 + MNXM739621  (cytosol_1)
   Genes: b3821

6716. MNXR151421_c1_r
   MNXM1 + MNXM727921 + MNXM734337 => MNXM490899 + MNXM729697  (cytosol_1)
   Genes: b1635

6717. MNXR110715_c1
   MNXM490899 + MNXM3390 => MNXM1103737  (cytosol_1)
   Genes: b1635

6718. MNXR110715_c1_r
   MNXM1103737 => MNXM490899 + MNXM3390  (cytosol_1)
   Genes: b1635

6719. MNXR110716_c1
   MNXM490899 + MNXM2885 => MNXM1103588  (cytosol_1)
   Genes: b1635

6720. MNXR110716_c1_r
   MNXM1103588 => MNXM490899 + MNXM2885  (cytosol_1)
   Genes: b1635

6721. MNXR110717_c1
   MNXM490899 + MNXM2885 => MNXM1103739  (cytosol_1)
   Genes: b1635

6722. MNXR110717_c1_r
   MNXM1103739 => MNXM490899 + MNXM2885  (cytosol_1)
   Genes: b1635

6723. MNXR110735_c1
   MNXM490899 + MNXM5418 => MNXM1104942  (cytosol_1)
   Genes: b1635

6724. MNXR110735_c1_r
   MNXM1104942 => MNXM490899 + MNXM5418  (cytosol_1)
   Genes: b1635

6725. MNXR110736_c1
   MNXM490899 + MNXM5418 => MNXM1104940  (cytosol_1)
   Genes: b1635

6726. MNXR110736_c1_r
   MNXM1104940 => MNXM490899 + MNXM5418  (cytosol_1)
   Genes: b1635

6727. MNXR110737_c1
   MNXM490899 + MNXM4239 => MNXM1104938  (cytosol_1)
   Genes: b1635

6728. MNXR110737_c1_r
   MNXM1104938 => MNXM490899 + MNXM4239  (cytosol_1)
   Genes: b1635

6729. MNXR110738_c1
   MNXM490899 + MNXM4239 => MNXM1104936  (cytosol_1)
   Genes: b1635

6730. MNXR110738_c1_r
   MNXM1104936 => MNXM490899 + MNXM4239  (cytosol_1)
   Genes: b1635

6731. MNXR142118_c1
   2 MNXM490899 + MNXM730648 => H2O + MNXM729383 + MNXM739655  (cytosol_1)
   Genes: b1710

6732. MNXR135185_c1_r
   MNXM729383 + MNXM18682 => 2 MNXM490899 + MNXM6293  (cytosol_1)

6733. MNXR110746_c1
   2 MNXM490899 + MNXM730447 => H2O + MNXM729383 + MNXM2059  (cytosol_1)
   Genes: b1710

6734. MNXR145127_c1_r
   MNXM729383 + MNXM741339 => 2 MNXM490899 + MNXM729081  (cytosol_1)

6735. MNXR110777_c1
   MNXM490899 + MNXM4494 => MNXM1104957  (cytosol_1)
   Genes: b1635

6736. MNXR110777_c1_r
   MNXM1104957 => MNXM490899 + MNXM4494  (cytosol_1)
   Genes: b1635

6737. MNXR110778_c1
   MNXM490899 + MNXM4493 => MNXM1104953  (cytosol_1)
   Genes: b1635

6738. MNXR110778_c1_r
   MNXM1104953 => MNXM490899 + MNXM4493  (cytosol_1)
   Genes: b1635

6739. MNXR110791_c1
   MNXM490899 + MNXM7104 => MNXM1101189  (cytosol_1)
   Genes: b1635

6740. MNXR110791_c1_r
   MNXM1101189 => MNXM490899 + MNXM7104  (cytosol_1)
   Genes: b1635

6741. MNXR110792_c1
   MNXM490899 + MNXM4477 => H2O + MNXM1101199  (cytosol_1)
   Genes: b1635

6742. MNXR110792_c1_r
   H2O + MNXM1101199 => MNXM490899 + MNXM4477  (cytosol_1)
   Genes: b1635

6743. MNXR110800_c1
   MNXM490899 + MNXM6570 => MNXM1 + MNXM735978 + MNXM1103437  (cytosol_1)
   Genes: b1635

6744. MNXR110802_c1
   MNXM490899 + MNXM1103437 => MNXM1 + MNXM735978 + MNXM1103686  (cytosol_1)
   Genes: b1635

6745. MNXR110802_c1_r
   MNXM1 + MNXM735978 + MNXM1103686 => MNXM490899 + MNXM1103437  (cytosol_1)
   Genes: b1635

6746. MNXR110801_c1
   MNXM490899 + MNXM5082 => MNXM1 + MNXM735978 + MNXM1101889  (cytosol_1)
   Genes: b1635

6747. MNXR148356_c1_r
   MNXM1 + MNXM733114 + MNXM728026 => MNXM1104274 + MNXM735038  (cytosol_1)
   Genes: b0406

6748. MNXR148356_c1
   MNXM1104274 + MNXM735038 => MNXM1 + MNXM733114 + MNXM728026  (cytosol_1)
   Genes: b0406

6749. MNXR151825_c1_r
   2 MNXM1 + MNXM727919 + MNXM729444 => H2O + MNXM96149  (cytosol_1)

6750. MNXR151825_c1
   H2O + MNXM96149 => 2 MNXM1 + MNXM727919 + MNXM729444  (cytosol_1)

6751. MNXR148616_c1_r
   MNXM1 + MNXM91319 + MNXM741540 => H2O + MNXM740052  (cytosol_1)
   Genes: b0191 or b1204

6752. MNXR148616_c1
   H2O + MNXM740052 => MNXM1 + MNXM91319 + MNXM741540  (cytosol_1)
   Genes: b0191 or b1204

6753. MNXR149899_c1_r
   MNXM1 + MNXM739620 + MNXM730299 => H2O + MNXM728258  (cytosol_1)
   Genes: b3821

6754. MNXR149899_c1
   H2O + MNXM728258 => MNXM1 + MNXM739620 + MNXM730299  (cytosol_1)
   Genes: b3821

6755. MNXR151910_c1_r
   MNXM1 + MNXM739620 + MNXM727579 => H2O + MNXM1105955  (cytosol_1)
   Genes: b3821

6756. MNXR151910_c1
   H2O + MNXM1105955 => MNXM1 + MNXM739620 + MNXM727579  (cytosol_1)
   Genes: b3821

6757. MNXR111699_c1_r
   2 MNXM1 + MNXM1103496 + MNXM1092965 => H2O + MNXM5339  (cytosol_1)
   Genes: b3830

6758. MNXR111699_c1
   H2O + MNXM5339 => 2 MNXM1 + MNXM1103496 + MNXM1092965  (cytosol_1)
   Genes: b3830

6759. MNXR111700_c1_r
   2 MNXM1 + MNXM1103496 + MNXM1092965 => H2O + MNXM6880  (cytosol_1)
   Genes: b3830

6760. MNXR111700_c1
   H2O + MNXM6880 => 2 MNXM1 + MNXM1103496 + MNXM1092965  (cytosol_1)
   Genes: b3830

6761. MNXR101141_c1_r
   MNXM1 + MNXM402 + MNXM66 => H2O + MNXM1103432  (cytosol_1)
   Genes: b0494

6762. MNXR101141_c1
   H2O + MNXM1103432 => MNXM1 + MNXM402 + MNXM66  (cytosol_1)
   Genes: b0494

6763. MNXR135843_c1_r
   MNXM1 + MNXM314 + MNXM66 => H2O + MNXM734522  (cytosol_1)
   Genes: b0494

6764. MNXR135843_c1
   H2O + MNXM734522 => MNXM1 + MNXM314 + MNXM66  (cytosol_1)
   Genes: b0494

6765. MNXR95746_c1_r
   2 MNXM1 + MNXM738702 + MNXM383 => H2O + MNXM5 + MNXM518  (cytosol_1)
   Genes: b0312 or b1300 or b1385 or b1415 or b1444 or b1525 or b2661 or b3588

6766. MNXR152863_c1_r
   MNXM1 + MNXM26 + MNXM732924 => MNXM418 + MNXM741486  (cytosol_1)
   Genes: b2414 or b2421

6767. MNXR152862_c1
   MNXM418 + MNXM741486 => MNXM1 + MNXM26 + MNXM732923  (cytosol_1)
   Genes: b2414 or b2421

6768. MNXR95733_c1_r
   2 MNXM1 + MNXM10 + MNXM1043 => H2O + MNXM8 + MNXM7260  (cytosol_1)
   Genes: b0312 or b1300 or b1385 or b1415 or b1444 or b1525 or b2661 or b3588

6769. MNXR95733_c1
   H2O + MNXM8 + MNXM7260 => 2 MNXM1 + MNXM10 + MNXM1043  (cytosol_1)
   Genes: b0312 or b1300 or b1385 or b1415 or b1444 or b1525 or b2661 or b3588

6770. MNXR95735_c1_r
   2 MNXM1 + MNXM402 + MNXM10 => H2O + MNXM8 + MNXM11432  (cytosol_1)
   Genes: b0312 or b1300 or b1385 or b1415 or b1444 or b1525 or b2661 or b3588

6771. MNXR95735_c1
   H2O + MNXM8 + MNXM11432 => 2 MNXM1 + MNXM402 + MNXM10  (cytosol_1)
   Genes: b0312 or b1300 or b1385 or b1415 or b1444 or b1525 or b2661 or b3588

6772. MNXR95737_c1_r
   2 MNXM1 + MNXM314 + MNXM10 => H2O + MNXM8 + MNXM13002  (cytosol_1)
   Genes: b0312 or b1300 or b1385 or b1415 or b1444 or b1525 or b2661 or b3588

6773. MNXR95737_c1
   H2O + MNXM8 + MNXM13002 => 2 MNXM1 + MNXM314 + MNXM10  (cytosol_1)
   Genes: b0312 or b1300 or b1385 or b1415 or b1444 or b1525 or b2661 or b3588

6774. MNXR152954_c1_r
   2 MNXM1 + MNXM10 + MNXM3382 => H2O + MNXM8 + MNXM730613  (cytosol_1)
   Genes: b0312 or b1300 or b1385 or b1415 or b1444 or b1525 or b2661 or b3588

6775. MNXR152954_c1
   H2O + MNXM8 + MNXM730613 => 2 MNXM1 + MNXM10 + MNXM3382  (cytosol_1)
   Genes: b0312 or b1300 or b1385 or b1415 or b1444 or b1525 or b2661 or b3588

6776. MNXR95758_c1_r
   2 MNXM1 + MNXM10 + MNXM1653 => H2O + MNXM8 + MNXM8718  (cytosol_1)
   Genes: b0312 or b1300 or b1385 or b1415 or b1444 or b1525 or b2661 or b3588

6777. MNXR95758_c1
   H2O + MNXM8 + MNXM8718 => 2 MNXM1 + MNXM10 + MNXM1653  (cytosol_1)
   Genes: b0312 or b1300 or b1385 or b1415 or b1444 or b1525 or b2661 or b3588

6778. MNXR95759_c1_r
   2 MNXM1 + MNXM10 + MNXM7416 => H2O + MNXM8 + MNXM8711  (cytosol_1)
   Genes: b0312 or b1300 or b1385 or b1415 or b1444 or b1525 or b2661 or b3588

6779. MNXR95759_c1
   H2O + MNXM8 + MNXM8711 => 2 MNXM1 + MNXM10 + MNXM7416  (cytosol_1)
   Genes: b0312 or b1300 or b1385 or b1415 or b1444 or b1525 or b2661 or b3588

6780. MNXR95760_c1_r
   2 MNXM1 + MNXM10 + MNXM750 => H2O + MNXM8 + MNXM2705  (cytosol_1)
   Genes: b0312 or b1300 or b1385 or b1415 or b1444 or b2661 or b3588

6781. MNXR95760_c1
   H2O + MNXM8 + MNXM2705 => 2 MNXM1 + MNXM10 + MNXM750  (cytosol_1)
   Genes: b0312 or b1300 or b1385 or b1415 or b1444 or b2661 or b3588

6782. MNXR95761_c1_r
   2 MNXM1 + MNXM10 + MNXM12480 => H2O + MNXM8 + MNXM19927  (cytosol_1)
   Genes: b0312 or b1300 or b1385 or b1415 or b1444 or b1525 or b2661 or b3588

6783. MNXR95761_c1
   H2O + MNXM8 + MNXM19927 => 2 MNXM1 + MNXM10 + MNXM12480  (cytosol_1)
   Genes: b0312 or b1300 or b1385 or b1415 or b1444 or b1525 or b2661 or b3588

6784. MNXR152922_c1_r
   MNXM1 + MNXM10 + MNXM20 => MNXM8 + MNXM733231  (cytosol_1)
   Genes: b2913

6785. MNXR152922_c1
   MNXM8 + MNXM733231 => MNXM1 + MNXM10 + MNXM20  (cytosol_1)
   Genes: b2913

6786. MNXR136657_c1_r
   2 MNXM1 + MNXM10 + MNXM1103802 => MNXM8 + MNXM12160  (cytosol_1)
   Genes: b2341 or b3846

6787. MNXR136657_c1
   MNXM8 + MNXM12160 => 2 MNXM1 + MNXM10 + MNXM1103802  (cytosol_1)
   Genes: b2341 or b3846

6788. MNXR111769_c1_r
   MNXM1 + MNXM10 + MNXM20 => MNXM8 + MNXM1101251  (cytosol_1)
   Genes: b2913

6789. MNXR111769_c1
   MNXM8 + MNXM1101251 => MNXM1 + MNXM10 + MNXM20  (cytosol_1)
   Genes: b2913

6790. MNXR95106_c1_r
   MNXM1 + MNXM10 + MNXM6955 => H2O + MNXM8 + MNXM3196  (cytosol_1)
   Genes: b2508

6791. MNXR95106_c1
   H2O + MNXM8 + MNXM3196 => MNXM1 + MNXM10 + MNXM6955  (cytosol_1)
   Genes: b2508

6792. MNXR111837_c1_r
   2 MNXM1 + MNXM10 + MNXM5656 => H2O + MNXM8 + MNXM2968  (cytosol_1)
   Genes: b0312 or b1300 or b1385 or b1415 or b1444 or b1525 or b2661 or b3588

6793. MNXR111835_c1
   MNXM490899 + MNXM2968 => H2O + MNXM10187  (cytosol_1)
   Genes: b1635

6794. MNXR111837_c1
   H2O + MNXM8 + MNXM2968 => 2 MNXM1 + MNXM10 + MNXM5656  (cytosol_1)
   Genes: b0312 or b1300 or b1385 or b1415 or b1444 or b1525 or b2661 or b3588

6795. MNXR111858_c1_r
   MNXM1 + MNXM10 + MNXM3835 => MNXM8 + MNXM6074  (cytosol_1)
   Genes: b1241 or b1478

6796. MNXR111858_c1
   MNXM8 + MNXM6074 => MNXM1 + MNXM10 + MNXM3835  (cytosol_1)
   Genes: b1241 or b1478

6797. MNXR111859_c1_r
   2 MNXM1 + MNXM10 + MNXM6085 => H2O + MNXM8 + MNXM3835  (cytosol_1)
   Genes: b0312 or b1300 or b1385 or b1415 or b1444 or b1525 or b2661 or b3588

6798. MNXR111859_c1
   H2O + MNXM8 + MNXM3835 => 2 MNXM1 + MNXM10 + MNXM6085  (cytosol_1)
   Genes: b0312 or b1300 or b1385 or b1415 or b1444 or b1525 or b2661 or b3588

6799. MNXR111862_c1_r
   MNXM1 + MNXM10 + MNXM6125 => MNXM8 + MNXM6882  (cytosol_1)
   Genes: b1241 or b1478

6800. MNXR111862_c1
   MNXM8 + MNXM6882 => MNXM1 + MNXM10 + MNXM6125  (cytosol_1)
   Genes: b1241 or b1478

6801. MNXR150234_c1_r
   2 MNXM1 + MNXM10 + MNXM726250 => H2O + MNXM8 + MNXM730481  (cytosol_1)
   Genes: b0312 or b1300 or b1385 or b1415 or b1444 or b1525 or b2661 or b3588

6802. MNXR150234_c1
   H2O + MNXM8 + MNXM730481 => 2 MNXM1 + MNXM10 + MNXM726250  (cytosol_1)
   Genes: b0312 or b1300 or b1385 or b1415 or b1444 or b1525 or b2661 or b3588

6803. MNXR195380_c1_r
   MNXM1 + MNXM10 + MNXM1137687 => H2O + MNXM8 + MNXM2779  (cytosol_1)
   Genes: b2661

6804. MNXR195380_c1
   H2O + MNXM8 + MNXM2779 => MNXM1 + MNXM10 + MNXM1137687  (cytosol_1)
   Genes: b2661

6805. MNXR112435_c1_r
   MNXM1 + MNXM10 + MNXM2593 => MNXM8 + MNXM738759  (cytosol_1)
   Genes: b1271

6806. MNXR112435_c1
   MNXM8 + MNXM738759 => MNXM1 + MNXM10 + MNXM2593  (cytosol_1)
   Genes: b1271

6807. MNXR109409_c1_r
   MNXM1 + MNXM10 + MNXM5312 => MNXM8 + MNXM729378  (cytosol_1)
   Genes: b1241 or b1478

6808. MNXR109409_c1
   MNXM8 + MNXM729378 => MNXM1 + MNXM10 + MNXM5312  (cytosol_1)
   Genes: b1241 or b1478

6809. MNXR109410_c1_r
   MNXM1 + MNXM10 + MNXM6216 => MNXM8 + MNXM5676  (cytosol_1)
   Genes: b1241 or b1478

6810. MNXR109410_c1
   MNXM8 + MNXM5676 => MNXM1 + MNXM10 + MNXM6216  (cytosol_1)
   Genes: b1241 or b1478

6811. MNXR173232_c1_r
   MNXM1 + MNXM10 + MNXM730690 => MNXM8 + MNXM740330  (cytosol_1)
   Genes: b1781 or b3012

6812. MNXR105208_c1
   H2O + MNXM8 + MNXM754 => 2 MNXM1 + MNXM10 + MNXM982  (cytosol_1)
   Genes: b2661

6813. MNXR173233_c1_r
   MNXM1 + MNXM10 + MNXM735718 => MNXM8 + MNXM740330  (cytosol_1)
   Genes: b1781 or b3012

6814. MNXR110577_c1
   MNXM8 + MNXM5359 => MNXM1 + MNXM10 + MNXM4980  (cytosol_1)
   Genes: b2541

6815. MNXR152943_c1_r
   MNXM1 + MNXM10 + MNXM310 => MNXM8 + MNXM732880  (cytosol_1)
   Genes: b1781 or b3012

6816. MNXR152943_c1
   MNXM8 + MNXM732880 => MNXM1 + MNXM10 + MNXM310  (cytosol_1)
   Genes: b1781 or b3012

6817. MNXR192599_c1_r
   MNXM1 + MNXM10 + MNXM1105058 => MNXM8 + MNXM1105920  (cytosol_1)
   Genes: b1395 and b2341 or b3846

6818. MNXR192599_c1
   MNXM8 + MNXM1105920 => MNXM1 + MNXM10 + MNXM1105058  (cytosol_1)
   Genes: b1395 and b2341 or b3846

6819. MNXR191994_c1_r
   MNXM1 + MNXM10 + MNXM1105841 => MNXM8 + MNXM1104590  (cytosol_1)
   Genes: b0325 or b4269

6820. MNXR173514_c1
   MNXM8 + MNXM1104590 => MNXM1 + MNXM10 + MNXM731842  (cytosol_1)
   Genes: b0325 or b4269

6821. MNXR173514_c1_r
   MNXM1 + MNXM10 + MNXM731842 => MNXM8 + MNXM1104590  (cytosol_1)
   Genes: b0325 or b4269

6822. MNXR149701_c1
   MNXM8 + MNXM602 => MNXM1 + MNXM10 + MNXM611  (cytosol_1)
   Genes: b1692

6823. MNXR173530_c1_r
   MNXM1 + MNXM10 + MNXM741255 => MNXM8 + MNXM731220  (cytosol_1)
   Genes: b0116 or b0304

6824. MNXR173530_c1
   MNXM8 + MNXM731220 => MNXM1 + MNXM10 + MNXM741255  (cytosol_1)
   Genes: b0116 or b0304

6825. MNXR114634_c1_r
   MNXM1 + MNXM10 + MNXM20 => MNXM8 + MNXM733230  (cytosol_1)
   Genes: b2913

6826. MNXR114634_c1
   MNXM8 + MNXM733230 => MNXM1 + MNXM10 + MNXM20  (cytosol_1)
   Genes: b2913

6827. MNXR112566_c1_r
   MNXM1 + MNXM10 + MNXM1854 => MNXM8 + MNXM2726  (cytosol_1)
   Genes: b0325

6828. MNXR112566_c1
   MNXM8 + MNXM2726 => MNXM1 + MNXM10 + MNXM1854  (cytosol_1)
   Genes: b0325

6829. MNXR109330_c1_r
   2 MNXM1 + MNXM10 + MNXM3479 => H2O + MNXM8 + MNXM2644  (cytosol_1)
   Genes: b0312 or b1300 or b1385 or b1415 or b1444 or b2661 or b3588

6830. MNXR109330_c1
   H2O + MNXM8 + MNXM2644 => 2 MNXM1 + MNXM10 + MNXM3479  (cytosol_1)
   Genes: b0312 or b1300 or b1385 or b1415 or b1444 or b2661 or b3588

6831. MNXR120890_c1_r
   MNXM1 + MNXM10 + MNXM163698 => MNXM8 + MNXM164260  (cytosol_1)
   Genes: b3081

6832. MNXR120890_c1
   MNXM8 + MNXM164260 => MNXM1 + MNXM10 + MNXM163698  (cytosol_1)
   Genes: b3081

6833. MNXR145204_c1_r
   MNXM1 + MNXM10 + MNXM305 => MNXM8 + MNXM1105919  (cytosol_1)
   Genes: b3846 and b2341

6834. MNXR110812_c1
   MNXM8 + MNXM5666 => 2 MNXM1 + MNXM10 + MNXM3108  (cytosol_1)
   Genes: b0312 or b1300 or b1385 or b1415 or b1444 or b1525 or b2661 or b3588

6835. MNXR188214_c1_r
   MNXM1 + MNXM10 + MNXM1104585 => MNXM8 + MNXM1104693  (cytosol_1)
   Genes: b3846 and b2341

6836. MNXR111296_c1
   MNXM8 + MNXM6575 => MNXM1 + MNXM10 + MNXM1245  (cytosol_1)
   Genes: b2541

6837. MNXR152100_c1_r
   3 MNXM1 + 2 MNXM10 + MNXM1105744 => H2O + 2 MNXM8 + MNXM1101258  (cytosol_1)
   Genes: b3787

6838. MNXR152100_c1
   H2O + 2 MNXM8 + MNXM1101258 => 3 MNXM1 + 2 MNXM10 + MNXM1105744  (cytosol_1)
   Genes: b3787

6839. MNXR145168_c1_r
   2 MNXM1 + MNXM10 + MNXM730229 => H2O + MNXM8 + MNXM729302  (cytosol_1)
   Genes: b0873

6840. MNXR142626_c1
   H2O + MNXM8 + MNXM1105983 => 4 MNXM1 + MNXM10 + MNXM1104391 + 2 MNXM39  (cytosol_1)
   Genes: b3994

6841. MNXR100555_c1_r
   MNXM10 + MNXM1105939 => 4 MNXM1 + MNXM8 + MNXM1104364  (cytosol_1)
   Genes: b3846 and b2341

6842. MNXR148483_c1_r
   MNXM1 + MNXM320 + MNXM731406 => H2O + MNXM739564  (cytosol_1)
   Genes: b3847

6843. MNXR148483_c1
   H2O + MNXM739564 => MNXM1 + MNXM320 + MNXM731406  (cytosol_1)
   Genes: b3847

6844. MNXR95055_c1_r
   MNXM1 + MNXM7058 => H2O + MNXM6119  (cytosol_1)
   Genes: b2873

6845. MNXR95055_c1
   H2O + MNXM6119 => MNXM1 + MNXM7058  (cytosol_1)
   Genes: b2873

6846. MNXR111838_c1_r
   2 MNXM1 + MNXM738702 + MNXM5656 => H2O + MNXM5 + MNXM2968  (cytosol_1)
   Genes: b0312 or b1300 or b1385 or b1415 or b1444 or b1525 or b2661 or b3588

6847. MNXR101066_c1_r
   MNXM1 + MNXM12330 + MNXM2917 => H2O + MNXM91637  (cytosol_1)
   Genes: b0239

6848. MNXR101066_c1
   H2O + MNXM91637 => MNXM1 + MNXM12330 + MNXM2917  (cytosol_1)
   Genes: b0239

6849. MNXR148010_c1_r
   MNXM1 + MNXM739620 + MNXM730074 => H2O + MNXM730344  (cytosol_1)
   Genes: b3821

6850. MNXR148010_c1
   H2O + MNXM730344 => MNXM1 + MNXM739620 + MNXM730074  (cytosol_1)
   Genes: b3821

6851. MNXR111810_c1_r
   MNXM1 + MNXM735019 + MNXM9542 => H2O + MNXM4621  (cytosol_1)
   Genes: b0239

6852. MNXR111810_c1
   H2O + MNXM4621 => MNXM1 + MNXM735019 + MNXM9542  (cytosol_1)
   Genes: b0239

6853. MNXR111813_c1_r
   MNXM1 + MNXM735019 + MNXM10169 => H2O + MNXM5857  (cytosol_1)
   Genes: b0239

6854. MNXR111813_c1
   H2O + MNXM5857 => MNXM1 + MNXM735019 + MNXM10169  (cytosol_1)
   Genes: b0239

6855. MNXR101454_c1_r
   MNXM1 + MNXM2917 + MNXM3668 => H2O + MNXM4044  (cytosol_1)
   Genes: b0239

6856. MNXR101454_c1
   H2O + MNXM4044 => MNXM1 + MNXM2917 + MNXM3668  (cytosol_1)
   Genes: b0239

6857. MNXR150309_c1_r
   MNXM1 + MNXM727657 + MNXM734337 => MNXM490899 + MNXM728774  (cytosol_1)
   Genes: b1635

6858. MNXR110821_c1
   MNXM490899 + MNXM6026 => MNXM1 + MNXM1103628 + 2 MNXM740736  (cytosol_1)
   Genes: b1635

6859. MNXR112467_c1_r
   MNXM1 + MNXM738702 + MNXM2593 => MNXM5 + MNXM738759  (cytosol_1)
   Genes: b1271

6860. MNXR150354_c1_r
   MNXM1 + MNXM276 + MNXM381 => MNXM738804 + MNXM730326  (cytosol_1)
   Genes: b0600

6861. MNXR150354_c1
   MNXM738804 + MNXM730326 => MNXM1 + MNXM276 + MNXM381  (cytosol_1)
   Genes: b0600

6862. MNXR173194_c1_r
   MNXM1 + MNXM738702 + MNXM146363 => MNXM5 + MNXM737068  (cytosol_1)
   Genes: b1781 or b3012

6863. MNXR173195_c1_r
   MNXM1 + MNXM738702 + MNXM5071 => MNXM5 + MNXM737068  (cytosol_1)
   Genes: b1781 or b3012

6864. MNXR173234_c1_r
   MNXM1 + MNXM738702 + MNXM730690 => MNXM5 + MNXM740330  (cytosol_1)
   Genes: b1781 or b3012

6865. MNXR173235_c1_r
   MNXM1 + MNXM738702 + MNXM735718 => MNXM5 + MNXM740330  (cytosol_1)
   Genes: b1781 or b3012

6866. MNXR101007_c1_r
   MNXM1 + MNXM738702 + MNXM310 => MNXM5 + MNXM909  (cytosol_1)
   Genes: b3012

6867. MNXR173599_c1_r
   MNXM1 + MNXM738702 + MNXM936 => MNXM5 + MNXM34979  (cytosol_1)
   Genes: b3012

6868. MNXR108523_c1_r
   MNXM1 + MNXM738702 + MNXM727363 => MNXM5 + MNXM727373  (cytosol_1)
   Genes: b4136

6869. MNXR134211_c1_r
   2 MNXM1 + MNXM78362 => MNXM1108136 + MNXM726711  (cytosol_1)
   Genes: b1019 or b0475

6870. MNXR146433_c1
   MNXM726711 + MNXM740871 => 2 MNXM1 + MNXM1104857  (cytosol_1)
   Genes: b3368

6871. MNXR151594_c1_r
   MNXM1 + MNXM728470 + MNXM738927 => MNXM1105737 + MNXM738399  (cytosol_1)
   Genes: b0038

6872. MNXR153270_c1
   MNXM1105737 + MNXM732837 => MNXM728470 + MNXM730037  (cytosol_1)
   Genes: b0038

6873. MNXR151597_c1
   MNXM728470 => H2O + MNXM732837  (cytosol_1)
   Genes: b0036

6874. MNXR151597_c1_r
   H2O + MNXM732837 => MNXM728470  (cytosol_1)
   Genes: b0036

6875. MNXR153270_c1_r
   MNXM728470 + MNXM730037 => MNXM1105737 + MNXM732837  (cytosol_1)
   Genes: b0038

6876. MNXR151594_c1
   MNXM1105737 + MNXM738399 => MNXM1 + MNXM728470 + MNXM738927  (cytosol_1)
   Genes: b0038

6877. MNXR152960_c1_r
   MNXM1 + MNXM34810 + MNXM7493 => MNXM32178 + MNXM738204  (cytosol_1)
   Genes: b0657

6878. MNXR135968_c1
   H2O + MNXM32178 => MNXM1 + MNXM108 + MNXM6600  (cytosol_1)
   Genes: b3821

6879. MNXR135731_c1_r
   MNXM1 + MNXM146342 + MNXM7493 => MNXM734043 + MNXM738204  (cytosol_1)
   Genes: b0657

6880. MNXR135956_c1
   H2O + MNXM734043 => MNXM1 + MNXM108 + MNXM146342  (cytosol_1)
   Genes: b3821

6881. MNXR135888_c1
   H2O + MNXM146342 => MNXM1 + MNXM108 + MNXM1106891  (cytosol_1)
   Genes: b0494

6882. MNXR100413_c1
   H2O + MNXM1106891 => MNXM1 + MNXM89612 + MNXM66  (cytosol_1)
   Genes: b3449

6883. MNXR105152_c1_r
   MNXM1 + MNXM10 + MNXM1088 => MNXM8 + MNXM733673  (cytosol_1)
   Genes: b0517

6884. MNXR105152_c1
   MNXM8 + MNXM733673 => MNXM1 + MNXM10 + MNXM1088  (cytosol_1)
   Genes: b0517

6885. MNXR184496_c1_r
   3 MNXM1 + 2 MNXM1103715 + 2 MNXM332 + MNXM729102 => 2 MNXM3 + MNXM728243 + 2 MNXM746334  (cytosol_1)
   Genes: b2459 or b1270 or b2459